# Thiamine metabolism - Klebsiella ornithinolytica B6
KEGG pathway ror00730
Organism: Klebsiella ornithinolytica B6 (Prokaryotes > Bacteria > Enterobacteria > Klebsiella)
The steps and any description are KEGG's general ones. This genome's genes are matched to them by orthology.
Class: Metabolism > Metabolism of cofactors and vitamins

Thiamine biosynthesis, prokaryotes, AIR (+ DXP/tyrosine) => TMP/TPP (module M00127, complete in this genome):
Step 1: Sulfur-carrier protein => Adenylyl-[sulfur-carrier protein]. Sulfur-carrier protein + ATP <=> Adenylyl-[sulfur-carrier protein] + Diphosphate (R07459, EC 2.7.7.73). Catalysed by sulfur carrier protein ThiS adenylyltransferase: RORB6_17555.
Step 2: Adenylyl-[sulfur-carrier protein] => Thiocarboxy-[sulfur-carrier protein]. [Enzyme]-S-sulfanylcysteine + Adenylyl-[sulfur-carrier protein] + Reduced acceptor <=> AMP + Thiocarboxy-[sulfur-carrier protein] + [Enzyme]-cysteine + Acceptor (R07461, EC 2.8.1.4). Catalysed by tRNA uracil 4-sulfurtransferase: RORB6_13345.
Step 3: New starting compound: L-Tyrosine => Iminoglycine. L-Tyrosine + S-Adenosyl-L-methionine + Reduced acceptor <=> Iminoglycine + 4-Cresol + 5'-Deoxyadenosine + L-Methionine + Acceptor (R10246, EC 4.1.99.19). Catalysed by 2-iminoacetate synthase: thiH (RORB6_17570).
Step 4: 1-Deoxy-D-xylulose 5-phosphate + Iminoglycine + Thiocarboxy-[sulfur-carrier protein] => 2-[(2R,5Z)-2-Carboxy-4-methylthiazol-5(2H)-ylidene]ethyl phosphate. 1-Deoxy-D-xylulose 5-phosphate + Iminoglycine + Thiocarboxy-[sulfur-carrier protein] <=> 2-[(2R,5Z)-2-Carboxy-4-methylthiazol-5(2H)-ylidene]ethyl phosphate + Sulfur-carrier protein + 2 H2O (R10247, EC 2.8.1.10). Catalysed by thiazole synthase: thiG (RORB6_17565).
Step 5: 2-[(2R,5Z)-2-Carboxy-4-methylthiazol-5(2H)-ylidene]ethyl phosphate => 2-(2-Carboxy-4-methylthiazol-5-yl)ethyl phosphate. Reaction R09977. No gene is listed for this step.
Step 6: New starting compound: Aminoimidazole ribotide => 4-Amino-2-methyl-5-(phosphooxymethyl)pyrimidine. Aminoimidazole ribotide + S-Adenosyl-L-methionine <=> 4-Amino-2-methyl-5-(phosphooxymethyl)pyrimidine + 5'-Deoxyadenosine + L-Methionine + Formate + CO (R03472, EC 4.1.99.17). Catalysed by phosphomethylpyrimidine synthase: RORB6_17545.
Step 7: 4-Amino-2-methyl-5-(phosphooxymethyl)pyrimidine => 4-Amino-5-hydroxymethyl-2-methylpyrimidine diphosphate. ATP + 4-Amino-2-methyl-5-(phosphooxymethyl)pyrimidine <=> ADP + 4-Amino-5-hydroxymethyl-2-methylpyrimidine diphosphate (R04509, EC 2.7.4.7). Catalysed by hydroxymethylpyrimidine/phosphomethylpyrimidine kinase: RORB6_01790.
Step 8: 4-Amino-5-hydroxymethyl-2-methylpyrimidine diphosphate + 2-(2-Carboxy-4-methylthiazol-5-yl)ethyl phosphate => Thiamin monophosphate. 4-Amino-5-hydroxymethyl-2-methylpyrimidine diphosphate + 2-(2-Carboxy-4-methylthiazol-5-yl)ethyl phosphate <=> Thiamin monophosphate + Diphosphate + CO2 (R10712, EC 2.5.1.3). Catalysed by thiamine-phosphate pyrophosphorylase: RORB6_17550.
Step 9: Thiamin monophosphate => Thiamin diphosphate. ATP + Thiamin monophosphate <=> ADP + Thiamin diphosphate (R00617, EC 2.7.4.16). Catalysed by thiamine-monophosphate kinase: RORB6_13375.

Thiamine salvage pathway, HMP/HET => TMP (module M00899, complete in this genome):
Step 1: 5-(2-Hydroxyethyl)-4-methylthiazole => 4-Methyl-5-(2-phosphooxyethyl)thiazole. ATP + 5-(2-Hydroxyethyl)-4-methylthiazole <=> ADP + 4-Methyl-5-(2-phosphooxyethyl)thiazole (R04448, EC 2.7.1.50). Catalysed by hydroxyethylthiazole kinase: RORB6_01785.
Step 2: New starting compound: 4-Amino-5-hydroxymethyl-2-methylpyrimidine => 4-Amino-2-methyl-5-(phosphooxymethyl)pyrimidine. ATP + 4-Amino-5-hydroxymethyl-2-methylpyrimidine <=> ADP + 4-Amino-2-methyl-5-(phosphooxymethyl)pyrimidine (R03471, EC 2.7.1.49). Catalysed by hydroxymethylpyrimidine/phosphomethylpyrimidine kinase: RORB6_01790.
Step 3: 4-Amino-2-methyl-5-(phosphooxymethyl)pyrimidine => 4-Amino-5-hydroxymethyl-2-methylpyrimidine diphosphate. Reaction R04509 (RORB6_01790), as in step 7 of module M00127.
Step 4: 4-Amino-5-hydroxymethyl-2-methylpyrimidine diphosphate + 4-Methyl-5-(2-phosphooxyethyl)thiazole => Thiamin monophosphate. 4-Amino-5-hydroxymethyl-2-methylpyrimidine diphosphate + 4-Methyl-5-(2-phosphooxyethyl)thiazole <=> Diphosphate + Thiamin monophosphate (R03223, EC 2.5.1.3). Catalysed by thiamine-phosphate pyrophosphorylase: RORB6_17550.

Further reactions:
- Thiamin monophosphate => Thiamine. Thiamin monophosphate + H2O <=> Thiamine + Orthophosphate (R02135, EC 3.1.3.1, 3.1.3.100). Catalysed by alkaline phosphatase: RORB6_13595; ribosome biogenesis GTPase / thiamine phosphate phosphatase: RORB6_16765.
- Thiamin diphosphate => Thiamin monophosphate. Thiamin diphosphate + H2O <=> Thiamin monophosphate + Orthophosphate (R00615, EC 3.6.1.-). Catalysed by ribosome biogenesis GTPase / thiamine phosphate phosphatase: RORB6_16765.
- Thiamin diphosphate => Thiamin triphosphate. Thiamin diphosphate + ADP <=> Thiamin triphosphate + AMP (R11319, EC 2.7.4.3). Catalysed by adenylate kinase: adk (RORB6_12945).
- Thiamine => 4-Amino-5-hydroxymethyl-2-methylpyrimidine + 5-(2-Hydroxyethyl)-4-methylthiazole. Thiamine + H2O <=> 4-Amino-5-hydroxymethyl-2-methylpyrimidine + 5-(2-Hydroxyethyl)-4-methylthiazole + H+ (R02133, EC 3.5.99.2). Catalysed by thiaminase (transcriptional activator TenA): RORB6_05910, RORB6_06385.
- Thiamine => Thiamin monophosphate. ATP + Thiamine <=> ADP + Thiamin monophosphate (R02134, EC 2.7.1.89). Catalysed by thiamine kinase: thiK (RORB6_09140).
- 4-Amino-5-aminomethyl-2-methylpyrimidine => 4-Amino-5-hydroxymethyl-2-methylpyrimidine. 4-Amino-5-aminomethyl-2-methylpyrimidine + H2O <=> 4-Amino-5-hydroxymethyl-2-methylpyrimidine + Ammonia (R09993, EC 3.5.99.2). Catalysed by thiaminase (transcriptional activator TenA): RORB6_05910, RORB6_06385.
- D-Glyceraldehyde 3-phosphate + Pyruvate => 1-Deoxy-D-xylulose 5-phosphate. Pyruvate + D-Glyceraldehyde 3-phosphate <=> 1-Deoxy-D-xylulose 5-phosphate + CO2 (R05636, EC 2.2.1.7). Catalysed by 1-deoxy-D-xylulose-5-phosphate synthase: RORB6_13360.
- [Enzyme]-cysteine + L-Cysteine => [Enzyme]-S-sulfanylcysteine. [Enzyme]-cysteine + L-Cysteine <=> [Enzyme]-S-sulfanylcysteine + L-Alanine (R07460, EC 2.8.1.7). Catalysed by cysteine desulfurase: RORB6_00260.

Modules complete in this genome:
- Thiamine biosynthesis, prokaryotes, AIR (+ DXP/tyrosine) => TMP/TPP (M00127)
- Thiamine salvage pathway, HMP/HET => TMP (M00899)
